Exchange and demand reactions in an organism or community that the file does not name
Subsystem of mit1002_rast_omegga.mdl (wosnat/alteromonas_curation_feb2025), a genome-scale metabolic model of an organism or community that the file does not name. It holds 60 reactions.

Boundary reactions, extracellular space, both ways: Adenine; Sulfite; Zn2+; Cytidine; L-Valine; Fumarate; Choline; Carnitine; L-Proline; Deoxycytidine; Acetaldehyde; Uridine; BET; Cu2+; H+; Cys-Gly; Pyruvate; Pb; Ethanol; D-Lactate; Enterobactin; L-Isoleucine; Deoxyadenosine; Guanosine; CO2; O2; Inosine; Hg2+; Acetate; Ni2+; H2S2O3; K+; Mn2+; H2; fe3; NH3; Glycerol; Xylose; Heme; Formate; Phosphate; Cd2+; L-Homoserine; Sulfate; L-Leucine; Ala-Ala; H2S; Thymidine; L-Threonine; Calomide; Vitamin B12; Fe-enterochlin; Na+; Succinate; Cbl; PPi; H2O; Tetrathionate.

Boundary reactions, cytosol, leaves the system: Biomass; glycogen(n-1).